One subsystem of Gordonibacter_pamelaeae_7_10_1_bT_DSM_19378 (opencobra/cobratoolbox), a genome-scale metabolic model of Gordonibacter pamelaeae: 117 reactions and 11 genes.

1. diacylglycerol kinase (n-C12:0)
   ATP + 1,2-Diacyl-sn-glycerol (didodecanoyl, n-C12:0) → H+ + ADP + 1,2-didodecanoyl-sn-glycerol 3-phosphate  (cytosol)
   Genes: 657308.3.peg.3017

2. CDP-diacylglycerol synthetase (n-C12:0), EC 2.7.7.41
   H+ + CTP + 1,2-didodecanoyl-sn-glycerol 3-phosphate → Diphosphate + CDP-1,2-didodecanoylglycerol  (cytosol)
   Genes: 657308.3.peg.351

3. Phosphatidylglycerol synthase (n-C12:0), EC 2.7.8.5
   CDP-1,2-didodecanoylglycerol + Glycerol 3-phosphate → H+ + CMP + Phosphatidylglycerophosphate (didodecanoyl, n-C12:0)  (cytosol)
   Genes: 657308.3.peg.12

4. diacylglycerol kinase (n-C14:0)
   ATP + 1,2-Diacyl-sn-glycerol (ditetradecanoyl, n-C14:0) → H+ + ADP + 1,2-ditetradecanoyl-sn-glycerol 3-phosphate  (cytosol)
   Genes: 657308.3.peg.3017

5. CDP-diacylglycerol synthetase (n-C14:0), EC 2.7.7.41
   H+ + 1,2-ditetradecanoyl-sn-glycerol 3-phosphate + CTP → Diphosphate + CDP-1,2-ditetradecanoylglycerol  (cytosol)
   Genes: 657308.3.peg.351

6. Phosphatidylglycerol synthase (n-C14:0)
   CDP-1,2-ditetradecanoylglycerol + Glycerol 3-phosphate → H+ + CMP + Phosphatidylglycerophosphate (ditetradecanoyl, n-C14:0)  (cytosol)
   Genes: 657308.3.peg.12

7. diacylglycerol kinase (n-C14:1)
   ATP + 1,2-Diacyl-sn-glycerol (ditetradec-7-enoyl, n-C14:1) → H+ + ADP + 1,2-ditetradec-7-enoyl-sn-glycerol 3-phosphate  (cytosol)
   Genes: 657308.3.peg.3017

8. CDP-diacylglycerol synthetase (n-C14:1), EC 2.7.7.41
   H+ + CTP + 1,2-ditetradec-7-enoyl-sn-glycerol 3-phosphate → Diphosphate + CDP-1,2-ditetradec-7-enoylglycerol  (cytosol)
   Genes: 657308.3.peg.351

9. Phosphatidylglycerol synthase (n-C14:1)
   CDP-1,2-ditetradec-7-enoylglycerol + Glycerol 3-phosphate → H+ + CMP + Phosphatidylglycerophosphate (ditetradec-7-enoyl, n-C14:1)  (cytosol)
   Genes: 657308.3.peg.12

10. diacylglycerol kinase (n-C16:0), EC 2.7.1.107
   ATP + 1,2-Diacyl-sn-glycerol (dihexadecanoyl, n-C16:0) → H+ + ADP + 1,2-dihexadecanoyl-sn-glycerol 3-phosphate  (cytosol)
   Genes: 657308.3.peg.3017

11. CDP-diacylglycerol synthetase (n-C16:0), EC 2.7.7.41
   H+ + 1,2-dihexadecanoyl-sn-glycerol 3-phosphate + CTP → Diphosphate + CDP-1,2-dihexadecanoylglycerol  (cytosol)
   Genes: 657308.3.peg.351

12. Phosphatidylglycerol synthase (n-C16:0), EC 2.7.8.5
   CDP-1,2-dihexadecanoylglycerol + Glycerol 3-phosphate → H+ + CMP + Phosphatidylglycerophosphate (dihexadecanoyl, n-C16:0)  (cytosol)
   Genes: 657308.3.peg.12

13. diacylglycerol kinase (n-C16:1)
   ATP + 1,2-Diacyl-sn-glycerol (dihexadec-9-enoyl, n-C16:1) → H+ + ADP + 1,2-dihexadec-9-enoyl-sn-glycerol 3-phosphate  (cytosol)
   Genes: 657308.3.peg.3017

14. CDP-diacylglycerol synthetase (n-C16:1), EC 2.7.7.41
   H+ + CTP + 1,2-dihexadec-9-enoyl-sn-glycerol 3-phosphate → Diphosphate + CDP-1,2-dihexadec-9-enoylglycerol  (cytosol)
   Genes: 657308.3.peg.351

15. Phosphatidylglycerol synthase (n-C16:1), EC 2.7.8.5
   CDP-1,2-dihexadec-9-enoylglycerol + Glycerol 3-phosphate → H+ + CMP + Phosphatidylglycerophosphate (dihexadec-9-enoyl, n-C16:1)  (cytosol)
   Genes: 657308.3.peg.12

16. diacylglycerol kinase (n-C18:0)
   ATP + 1,2-Diacyl-sn-glycerol (dioctadecanoyl, n-C18:0) → H+ + ADP + 1,2-dioctadecanoyl-sn-glycerol 3-phosphate  (cytosol)
   Genes: 657308.3.peg.3017

17. CDP-diacylglycerol synthetase (n-C18:0), EC 2.7.7.41
   H+ + 1,2-dioctadecanoyl-sn-glycerol 3-phosphate + CTP → Diphosphate + CDP-1,2-dioctadecanoylglycerol  (cytosol)
   Genes: 657308.3.peg.351

18. Phosphatidylglycerol synthase (n-C18:0), EC 2.7.8.5
   CDP-1,2-dioctadecanoylglycerol + Glycerol 3-phosphate → H+ + CMP + Phosphatidylglycerophosphate (dioctadecanoyl, n-C18:0)  (cytosol)
   Genes: 657308.3.peg.12

19. diacylglycerol kinase (n-C18:1)
   ATP + 1,2-Diacyl-sn-glycerol (dioctadec-11-enoyl, n-C18:1) → H+ + ADP + 1,2-dioctadec-11-enoyl-sn-glycerol 3-phosphate  (cytosol)
   Genes: 657308.3.peg.3017

20. CDP-diacylglycerol synthetase (n-C18:1), EC 2.7.7.41
   H+ + CTP + 1,2-dioctadec-11-enoyl-sn-glycerol 3-phosphate → Diphosphate + CDP-1,2-dioctadec-11-enoylglycerol  (cytosol)
   Genes: 657308.3.peg.351

21. Phosphatidylglycerol synthase (n-C18:1), EC 2.7.8.5
   CDP-1,2-dioctadec-11-enoylglycerol + Glycerol 3-phosphate → H+ + CMP + Phosphatidylglycerophosphate (dioctadec-11-enoyl, n-C18:1)  (cytosol)
   Genes: 657308.3.peg.12

22. dihydroxyacetone kinase, EC 2.7.1.29
   ATP + glycerone → H+ + ADP + Dihydroxyacetone phosphate  (cytosol)
   Genes: 657308.3.peg.2522

23. glycerol-3-phosphate dehydrogenase (NAD), EC 1.1.1.8, 1.1.1.94
   NAD+ + Glycerol 3-phosphate ⇌ H+ + NADH + Dihydroxyacetone phosphate  (cytosol)
   Genes: 657308.3.peg.213

24. glycerol-3-phosphate dehydrogenase (NADP), EC 1.1.1.94
   NADP+ + Glycerol 3-phosphate ⇌ H+ + NADPH + Dihydroxyacetone phosphate  (cytosol)
   Genes: 657308.3.peg.213

25. glycerol kinase, EC 2.7.1.30
   ATP + Glycerol → H+ + ADP + Glycerol 3-phosphate  (cytosol)
   Genes: 657308.3.peg.2707 and 657308.3.peg.2708

26. glycerol-3-phosphate acyltransferase (C12:0), EC 2.3.1.15
   Dodecanoyl-ACP (n-C12:0ACP) + Glycerol 3-phosphate → acyl carrier protein + 1-acyl-sn-glycerol 3-phosphate(2-)  (cytosol)
   Genes: 657308.3.peg.178 and 657308.3.peg.214

27. 1-tetradecanoyl-sn-glycerol 3-phosphate O-acyltransferase (n-C12:0), EC 2.3.1.51
   Dodecanoyl-ACP (n-C12:0ACP) + 1-acyl-sn-glycerol 3-phosphate(2-) → acyl carrier protein + 1,2-didodecanoyl-sn-glycerol 3-phosphate  (cytosol)
   Genes: 657308.3.peg.1748

28. hexadecanoyl-ACP[acyl-carrier-protein] transferase
   CoA + Palmitoyl-ACP (n-C16:0ACP) ⇌ acyl carrier protein + Palmitoyl-CoA (n-C16:0CoA)  (cytosol)

29. stearyl-ACP[acyl-carrier-protein] transferase
   CoA + Octadecanoyl-ACP (n-C18:0ACP) ⇌ acyl carrier protein + Stearoyl-CoA (n-C18:0CoA)  (cytosol)

30. tetradecanoyl-ACP[acyl-carrier-protein] transferase
   CoA + Myristoyl-ACP (n-C14:0ACP) ⇌ acyl carrier protein + Tetradecanoyl-CoA (n-C14:0CoA)  (cytosol)

31. myristoyl-1-acylglycerol-3-phosphate O-acyltransferase
   1-tetradecanoyl-sn-glycerol 3-phosphate + Tetradecanoyl-CoA (n-C14:0CoA) → CoA + 1,2-ditetradecanoyl-sn-glycerol 3-phosphate  (cytosol)
   Genes: 657308.3.peg.1748

32. stearoyl-1-acylglycerol-3-phosphate O-acyltransferase
   Stearoyl-CoA (n-C18:0CoA) + 1-octadecanoyl-sn-glycerol 3-phosphate → CoA + 1,2-dioctadecanoyl-sn-glycerol 3-phosphate  (cytosol)
   Genes: 657308.3.peg.1748

33. palmitoyl-1-acylglycerol-3-phosphate O-acyltransferase
   Palmitoyl-CoA (n-C16:0CoA) + 1-hexadecanoyl-sn-glycerol 3-phosphate → CoA + 1,2-dihexadecanoyl-sn-glycerol 3-phosphate  (cytosol)
   Genes: 657308.3.peg.1748

34. Lysophospholipase L1 (2-acylglycerophosphotidate, n-C12:0)
   H2O + 1-acyl-sn-glycerol 3-phosphate(2-) → H+ + laurate + Glycerol 3-phosphate  (cytosol)
   Genes: 657308.3.peg.2663

35. glycerol-3-phosphate acyltransferase (C14:0), EC 2.3.1.15
   Myristoyl-ACP (n-C14:0ACP) + Glycerol 3-phosphate → acyl carrier protein + 1-tetradecanoyl-sn-glycerol 3-phosphate  (cytosol)
   Genes: 657308.3.peg.178 and 657308.3.peg.214

36. 1-tetradecanoyl-sn-glycerol 3-phosphate O-acyltransferase (n-C14:0), EC 2.3.1.51
   Myristoyl-ACP (n-C14:0ACP) + 1-tetradecanoyl-sn-glycerol 3-phosphate → acyl carrier protein + 1,2-ditetradecanoyl-sn-glycerol 3-phosphate  (cytosol)
   Genes: 657308.3.peg.1748

37. Lysophospholipase L1 (2-acylglycerophosphotidate, n-C14:0)
   H2O + 1-tetradecanoyl-sn-glycerol 3-phosphate → H+ + tetradecanoate (n-C14:0) + Glycerol 3-phosphate  (cytosol)
   Genes: 657308.3.peg.2663

38. glycerol-3-phosphate acyltransferase (C14:1), EC 2.3.1.15
   cis-tetradec-7-enoyl-[acyl-carrier protein] (n-C14:1) + Glycerol 3-phosphate → acyl carrier protein + 1-tetradec-7-enoyl-sn-glycerol 3-phosphate  (cytosol)
   Genes: 657308.3.peg.178 and 657308.3.peg.214

39. 1-tetradec-7-enoyl-sn-glycerol 3-phosphate O-acyltransferase (n-C14:1), EC 2.3.1.51
   1-tetradec-7-enoyl-sn-glycerol 3-phosphate + cis-tetradec-7-enoyl-[acyl-carrier protein] (n-C14:1) → acyl carrier protein + 1,2-ditetradec-7-enoyl-sn-glycerol 3-phosphate  (cytosol)
   Genes: 657308.3.peg.1748

40. Lysophospholipase L1 (2-acylglycerophosphotidate, n-C14:1)
   H2O + 1-tetradec-7-enoyl-sn-glycerol 3-phosphate → H+ + Glycerol 3-phosphate + tetradecenoate (n-C14:1)  (cytosol)
   Genes: 657308.3.peg.2663

41. glycerol-3-phosphate acyltransferase (C16:0), EC 2.3.1.15
   Palmitoyl-ACP (n-C16:0ACP) + Glycerol 3-phosphate → acyl carrier protein + 1-hexadecanoyl-sn-glycerol 3-phosphate  (cytosol)
   Genes: 657308.3.peg.178 and 657308.3.peg.214

42. 1-hexadecanoyl-sn-glycerol 3-phosphate O-acyltransferase (n-C16:0), EC 2.3.1.51
   Palmitoyl-ACP (n-C16:0ACP) + 1-hexadecanoyl-sn-glycerol 3-phosphate → acyl carrier protein + 1,2-dihexadecanoyl-sn-glycerol 3-phosphate  (cytosol)
   Genes: 657308.3.peg.1748

43. Lysophospholipase L1 (2-acylglycerophosphotidate, n-C16:0)
   H2O + 1-hexadecanoyl-sn-glycerol 3-phosphate → H+ + Hexadecanoate (n-C16:0) + Glycerol 3-phosphate  (cytosol)
   Genes: 657308.3.peg.2663

44. glycerol-3-phosphate acyltransferase (C16:1), EC 2.3.1.15
   cis-hexadec-9-enoyl-[acyl-carrier protein] (n-C16:1) + Glycerol 3-phosphate → acyl carrier protein + 1-hexadec-9-enoyl-sn-glycerol 3-phosphate  (cytosol)
   Genes: 657308.3.peg.178 and 657308.3.peg.214

45. 1-hexadec-7-enoyl-sn-glycerol 3-phosphate O-acyltransferase (n-C16:1), EC 2.3.1.51
   1-hexadec-9-enoyl-sn-glycerol 3-phosphate + cis-hexadec-9-enoyl-[acyl-carrier protein] (n-C16:1) → acyl carrier protein + 1,2-dihexadec-9-enoyl-sn-glycerol 3-phosphate  (cytosol)
   Genes: 657308.3.peg.1748

46. Lysophospholipase L1 (2-acylglycerophosphotidate, n-C16:1)
   H2O + 1-hexadec-9-enoyl-sn-glycerol 3-phosphate → H+ + Hexadecenoate (n-C16:1) + Glycerol 3-phosphate  (cytosol)
   Genes: 657308.3.peg.2663

47. glycerol-3-phosphate acyltransferase (C18:0), EC 2.3.1.15
   Octadecanoyl-ACP (n-C18:0ACP) + Glycerol 3-phosphate → acyl carrier protein + 1-octadecanoyl-sn-glycerol 3-phosphate  (cytosol)
   Genes: 657308.3.peg.178 and 657308.3.peg.214

48. 1-octadecanoyl-sn-glycerol 3-phosphate O-acyltransferase (n-C18:0), EC 2.3.1.51
   1-octadecanoyl-sn-glycerol 3-phosphate + Octadecanoyl-ACP (n-C18:0ACP) → acyl carrier protein + 1,2-dioctadecanoyl-sn-glycerol 3-phosphate  (cytosol)
   Genes: 657308.3.peg.1748

49. Lysophospholipase L1 (2-acylglycerophosphotidate, n-C18:0)
   H2O + 1-octadecanoyl-sn-glycerol 3-phosphate → H+ + octadecanoate (n-C18:0) + Glycerol 3-phosphate  (cytosol)
   Genes: 657308.3.peg.2663

50. glycerol-3-phosphate acyltransferase (C18:1), EC 2.3.1.15
   cis-octadec-11-enoyl-[acyl-carrier protein] (n-C18:1) + Glycerol 3-phosphate → acyl carrier protein + 1-octadec-11-enoyl-sn-glycerol 3-phosphate  (cytosol)
   Genes: 657308.3.peg.178 and 657308.3.peg.214

51. 1-octadec-7-enoyl-sn-glycerol 3-phosphate O-acyltransferase (n-C18:1), EC 2.3.1.51
   1-octadec-11-enoyl-sn-glycerol 3-phosphate + cis-octadec-11-enoyl-[acyl-carrier protein] (n-C18:1) → acyl carrier protein + 1,2-dioctadec-11-enoyl-sn-glycerol 3-phosphate  (cytosol)
   Genes: 657308.3.peg.1748

52. Lysophospholipase L1 (2-acylglycerophosphotidate, n-C18:1)
   H2O + 1-octadec-11-enoyl-sn-glycerol 3-phosphate → H+ + octadecenoate (n-C18:1) + Glycerol 3-phosphate  (cytosol)
   Genes: 657308.3.peg.2663

53. anteisopentadecanoyl-glycerol-3-phosphate O-acyltransferase
   H+ + fa4coa,Anteiso-C15:0 CoA Anteisopentadecanoyl-CoA + Glycerol 3-phosphate → CoA + 1-anteisopentadecanoyl-sn-glycerol 3-phosphate (12-methyl-tetradecanoyl, anteiso-C15)  (cytosol)
   Genes: 657308.3.peg.178 and 657308.3.peg.214

54. anteisopentadecanoyl-1-acylglycerol-3-phosphate O-acyltransferase
   1-anteisopentadecanoyl-sn-glycerol 3-phosphate (12-methyl-tetradecanoyl, anteiso-C15) + fa4coa,Anteiso-C15:0 CoA Anteisopentadecanoyl-CoA → H+ + CoA + 1,2-dianteisopentadecanoyl-sn-glycerol 3-phosphate (12-methyl-tetradecanoyl, anteiso-C15)  (cytosol)
   Genes: 657308.3.peg.1748

55. anteisopentadecanoyl-phosphatidate cytidylyltransferase
   H+ + 1,2-dianteisopentadecanoyl-sn-glycerol 3-phosphate (12-methyl-tetradecanoyl, anteiso-C15) + CTP → Diphosphate + CDP-1,2-dianteisopentadecanoylglycerol (12-methyl-tetradecanoyl, anteiso-C15)  (cytosol)
   Genes: 657308.3.peg.351

56. anteisopentadecanoyl-CDPdiacylglycerolsn-glycerol-3-phosphate 3-phosphatidyltransferase
   CDP-1,2-dianteisopentadecanoylglycerol (12-methyl-tetradecanoyl, anteiso-C15) + Glycerol 3-phosphate → H+ + CMP + Phosphatidylglycerophosphate (12-methyl-tetradecanoyl, anteiso-C15)  (cytosol)
   Genes: 657308.3.peg.12

57. anteisoheptadecanoyl-glycerol-3-phosphate O-acyltransferase
   fa12coa,Anteiso-C17:0 CoA Anteisoheptadecanoyl-CoA + Glycerol 3-phosphate → CoA + 1-anteisoheptadecanoyl-sn-glycerol 3-phosphate (14-methyl-hexadecanoyl, anteiso-C17)  (cytosol)
   Genes: 657308.3.peg.178 and 657308.3.peg.214

58. anteisoheptadecanoyl-1-acylglycerol-3-phosphate O-acyltransferase
   1-anteisoheptadecanoyl-sn-glycerol 3-phosphate (14-methyl-hexadecanoyl, anteiso-C17) + fa12coa,Anteiso-C17:0 CoA Anteisoheptadecanoyl-CoA → CoA + 1,2-dianteisoheptadecanoyl-sn-glycerol 3-phosphate (14-methyl-hexadecanoyl, anteiso-C17)  (cytosol)
   Genes: 657308.3.peg.1748

59. anteisoheptadecanoyl-phosphatidate cytidylyltransferase
   H+ + 1,2-dianteisoheptadecanoyl-sn-glycerol 3-phosphate (14-methyl-hexadecanoyl, anteiso-C17) + CTP → Diphosphate + CDP-1,2-dianteisoheptadecanoylglycerol (14-methyl-hexadecanoyl, anteiso-C17)  (cytosol)
   Genes: 657308.3.peg.351

60. anteisoheptadecanoyl-CDPdiacylglycerolsn-glycerol-3-phosphate 3-phosphatidyltransferase
   CDP-1,2-dianteisoheptadecanoylglycerol (14-methyl-hexadecanoyl, anteiso-C17) + Glycerol 3-phosphate → H+ + CMP + Phosphatidylglycerophosphate (14-methyl-hexadecanoyl, anteiso-C17)  (cytosol)
   Genes: 657308.3.peg.12

61. isotetradecanoyl-glycerol-3-phosphate O-acyltransferase
   H+ + fa1coa,Iso-C14:0 CoA Isotetradecanoyl-CoA + Glycerol 3-phosphate → CoA + 1-isotetradecanoyl-sn-glycerol 3-phosphate (12-methyl-tridecanoyl, iso-C14)  (cytosol)
   Genes: 657308.3.peg.178 and 657308.3.peg.214

62. isotetradecanoyl-1-acylglycerol-3-phosphate O-acyltransferase
   fa1coa,Iso-C14:0 CoA Isotetradecanoyl-CoA + 1-isotetradecanoyl-sn-glycerol 3-phosphate (12-methyl-tridecanoyl, iso-C14) → H+ + CoA + 1,2-diisotetradecanoyl-sn-glycerol 3-phosphate (12-methyl-tridecanoyl, iso-C14)  (cytosol)
   Genes: 657308.3.peg.1748

63. isotetradecanoyl-phosphatidate cytidylyltransferase
   H+ + 1,2-diisotetradecanoyl-sn-glycerol 3-phosphate (12-methyl-tridecanoyl, iso-C14) + CTP → Diphosphate + CDP-1,2-diisotetradecanoylglycerol (12-methyl-tridecanoyl, iso-C14)  (cytosol)
   Genes: 657308.3.peg.351

64. isotetradecanoyl-CDPdiacylglycerolsn-glycerol-3-phosphate 3-phosphatidyltransferase
   CDP-1,2-diisotetradecanoylglycerol (12-methyl-tridecanoyl, iso-C14) + Glycerol 3-phosphate → H+ + CMP + Phosphatidylglycerophosphate (12-methyltridecanoyl, iso-C14)  (cytosol)
   Genes: 657308.3.peg.12

65. isopentadecanoyl-glycerol-3-phosphate O-acyltransferase
   H+ + fa3coa,Iso-C15:0 CoA Isopentadecanoyl-CoA + Glycerol 3-phosphate → CoA + 1-isopentadecanoyl-sn-glycerol 3-phosphate (13-methyl-tetradecanoyl, iso-C15)  (cytosol)
   Genes: 657308.3.peg.178 and 657308.3.peg.214

66. isopentadecanoyl-1-acylglycerol-3-phosphate O-acyltransferase
   fa3coa,Iso-C15:0 CoA Isopentadecanoyl-CoA + 1-isopentadecanoyl-sn-glycerol 3-phosphate (13-methyl-tetradecanoyl, iso-C15) → H+ + CoA + 1,2-diisopentadecanoyl-sn-glycerol 3-phosphate (13-methyl-tetradecanoyl, iso-C15)  (cytosol)
   Genes: 657308.3.peg.1748

67. isopentadecanoyl-phosphatidate cytidylyltransferase
   H+ + 1,2-diisopentadecanoyl-sn-glycerol 3-phosphate (13-methyl-tetradecanoyl, iso-C15) + CTP → Diphosphate + CDP-1,2-diisopentadecanoylglycerol (13-methyl-tetradecanoyl, iso-C15)  (cytosol)
   Genes: 657308.3.peg.351

68. isopentadecanoyl-CDPdiacylglycerolsn-glycerol-3-phosphate 3-phosphatidyltransferase
   CDP-1,2-diisopentadecanoylglycerol (13-methyl-tetradecanoyl, iso-C15) + Glycerol 3-phosphate → H+ + CMP + Phosphatidylglycerophosphate (13-methyltetradecanoyl, iso-C15)  (cytosol)
   Genes: 657308.3.peg.12

69. isohexadecanoyl-glycerol-3-phosphate O-acyltransferase
   H+ + fa6coa,Iso-C16:0 CoA Isohexadecanoyl-CoA + Glycerol 3-phosphate → CoA + 1-isohexadecanoyl-sn-glycerol 3-phosphate (14-methyl-pentadecanoyl, iso-C16)  (cytosol)
   Genes: 657308.3.peg.178 and 657308.3.peg.214

70. isohexadecanoyl-1-acylglycerol-3-phosphate O-acyltransferase
   fa6coa,Iso-C16:0 CoA Isohexadecanoyl-CoA + 1-isohexadecanoyl-sn-glycerol 3-phosphate (14-methyl-pentadecanoyl, iso-C16) → H+ + CoA + 1,2-diisohexadecanoyl-sn-glycerol 3-phosphate (14-methyl-pentadecanoyl, iso-C16)  (cytosol)
   Genes: 657308.3.peg.1748

71. isohexadecanoyl-phosphatidate cytidylyltransferase
   H+ + 1,2-diisohexadecanoyl-sn-glycerol 3-phosphate (14-methyl-pentadecanoyl, iso-C16) + CTP → Diphosphate + CDP-1,2-diisohexadecanoylglycerol (14-methyl-pentadecanoyl, iso-C16)  (cytosol)
   Genes: 657308.3.peg.351

72. isohexadecanoyl-CDPdiacylglycerolsn-glycerol-3-phosphate 3-phosphatidyltransferase
   CDP-1,2-diisohexadecanoylglycerol (14-methyl-pentadecanoyl, iso-C16) + Glycerol 3-phosphate → H+ + CMP + Phosphatidylglycerophosphate (14-methylpentadecanoyl, iso-C16)  (cytosol)
   Genes: 657308.3.peg.12

73. isoheptadecanoyl-glycerol-3-phosphate O-acyltransferase
   fa11coa, Iso-C17:0 CoA Isoheptadecanoyl-CoA + Glycerol 3-phosphate → CoA + 1-isoheptadecanoyl-sn-glycerol 3-phosphate (15-methyl-hexadecanoyl, iso-C17)  (cytosol)
   Genes: 657308.3.peg.178 and 657308.3.peg.214

74. isoheptadecanoyl-1-acylglycerol-3-phosphate O-acyltransferase
   fa11coa, Iso-C17:0 CoA Isoheptadecanoyl-CoA + 1-isoheptadecanoyl-sn-glycerol 3-phosphate (15-methyl-hexadecanoyl, iso-C17) → CoA + 1,2-diisoheptadecanoyl-sn-glycerol 3-phosphate (15-methyl-hexadecanoyl, iso-C17)  (cytosol)
   Genes: 657308.3.peg.1748

75. isoheptadecanoyl-phosphatidate cytidylyltransferase
   H+ + 1,2-diisoheptadecanoyl-sn-glycerol 3-phosphate (15-methyl-hexadecanoyl, iso-C17) + CTP → Diphosphate + CDP-1,2-diisoheptadecanoylglycerol (15-methyl-hexadecanoyl, iso-C17)  (cytosol)
   Genes: 657308.3.peg.351

76. isoheptadecanoyl-CDPdiacylglycerolsn-glycerol-3-phosphate 3-phosphatidyltransferase
   CDP-1,2-diisoheptadecanoylglycerol (15-methyl-hexadecanoyl, iso-C17) + Glycerol 3-phosphate → H+ + CMP + Phosphatidylglycerophosphate (15-methyl-hexadecanoyl, iso-C17)  (cytosol)
   Genes: 657308.3.peg.12

77. anteisoheptadecanoyl-Diacylglycerol kinase
   ATP + 1,2-Dianteisoheptadecanoyl-sn-glycerol → H+ + ADP + 1,2-dianteisoheptadecanoyl-sn-glycerol 3-phosphate (14-methyl-hexadecanoyl, anteiso-C17)  (cytosol)
   Genes: 657308.3.peg.3017

78. anteisopentadecanoyl-Diacylglycerol kinase
   ATP + 1,2-Dianteisopentadecanoyl-sn-glycerol → H+ + ADP + 1,2-dianteisopentadecanoyl-sn-glycerol 3-phosphate (12-methyl-tetradecanoyl, anteiso-C15)  (cytosol)
   Genes: 657308.3.peg.3017

79. isoheptadecanoyl-Diacylglycerol kinase
   ATP + 1,2-Diisoheptadecanoyl-sn-glycerol → H+ + ADP + 1,2-diisoheptadecanoyl-sn-glycerol 3-phosphate (15-methyl-hexadecanoyl, iso-C17)  (cytosol)
   Genes: 657308.3.peg.3017

80. isohexadecanoyl-Diacylglycerol kinase
   ATP + 1,2-Diisohexadecanoyl-sn-glycerol → H+ + ADP + 1,2-diisohexadecanoyl-sn-glycerol 3-phosphate (14-methyl-pentadecanoyl, iso-C16)  (cytosol)
   Genes: 657308.3.peg.3017

81. isopentadecanoyl-Diacylglycerol kinase
   ATP + 1,2-Diisopentadecanoyl-sn-glycerol → H+ + ADP + 1,2-diisopentadecanoyl-sn-glycerol 3-phosphate (13-methyl-tetradecanoyl, iso-C15)  (cytosol)
   Genes: 657308.3.peg.3017

82. isotetradecanoyl-Diacylglycerol kinase
   ATP + 1,2-Diisotetradecanoyl-sn-glycerol → H+ + ADP + 1,2-diisotetradecanoyl-sn-glycerol 3-phosphate (12-methyl-tridecanoyl, iso-C14)  (cytosol)
   Genes: 657308.3.peg.3017

83. Lysophospholipase L1 (2-acylglycerophosphoethanolamine, n-C12:0)
   H2O + 1-Acyl-sn-glycero-3-phosphoethanolamine (n-C12:0) → H+ + laurate + sn-Glycero-3-phosphoethanolamine  (cytosol)
   Genes: 657308.3.peg.2663

84. Lysophospholipase L1 (2-acylglycerophosphoethanolamine, n-C14:0)
   H2O + 1-Acyl-sn-glycero-3-phosphoethanolamine (n-C14:0) → H+ + tetradecanoate (n-C14:0) + sn-Glycero-3-phosphoethanolamine  (cytosol)
   Genes: 657308.3.peg.2663

85. Lysophospholipase L1 (2-acylglycerophosphoethanolamine, n-C14:1)
   H2O + 1-Acyl-sn-glycero-3-phosphoethanolamine (n-C14:1) → H+ + tetradecenoate (n-C14:1) + sn-Glycero-3-phosphoethanolamine  (cytosol)
   Genes: 657308.3.peg.2663

86. Lysophospholipase L1 (2-acylglycerophosphoethanolamine, n-C16:0)
   H2O + 1-Acyl-sn-glycero-3-phosphoethanolamine (n-C16:0) → H+ + Hexadecanoate (n-C16:0) + sn-Glycero-3-phosphoethanolamine  (cytosol)
   Genes: 657308.3.peg.2663

87. Lysophospholipase L1 (2-acylglycerophosphoethanolamine, n-C16:1)
   H2O + 1-Acyl-sn-glycero-3-phosphoethanolamine (n-C16:1) → H+ + Hexadecenoate (n-C16:1) + sn-Glycero-3-phosphoethanolamine  (cytosol)
   Genes: 657308.3.peg.2663

88. Lysophospholipase L1 (2-acylglycerophosphoethanolamine, n-C18:0)
   H2O + 1-Acyl-sn-glycero-3-phosphoethanolamine (n-C18:0) → H+ + octadecanoate (n-C18:0) + sn-Glycero-3-phosphoethanolamine  (cytosol)
   Genes: 657308.3.peg.2663

89. Lysophospholipase L1 (2-acylglycerophosphoethanolamine, n-C18:1)
   H2O + 1-Acyl-sn-glycero-3-phosphoethanolamine (n-C18:1) → H+ + octadecenoate (n-C18:1) + sn-Glycero-3-phosphoethanolamine  (cytosol)
   Genes: 657308.3.peg.2663

90. Lysophospholipase L1 (2-acylglycerophosphoglycerol, n-C12:0)
   H2O + 1-Acyl-sn-glycero-3-phosphoglycerol (n-C12:0) → H+ + laurate + Glycerophosphoglycerol  (cytosol)
   Genes: 657308.3.peg.2663

91. Lysophospholipase L1 (2-acylglycerophosphoglycerol, n-C14:0)
   H2O + 1-Acyl-sn-glycero-3-phosphoglycerol (n-C14:0) → H+ + tetradecanoate (n-C14:0) + Glycerophosphoglycerol  (cytosol)
   Genes: 657308.3.peg.2663

92. Lysophospholipase L1 (2-acylglycerophosphoglycerol, n-C14:1)
   H2O + 1-Acyl-sn-glycero-3-phosphoglycerol (n-C14:1) → H+ + tetradecenoate (n-C14:1) + Glycerophosphoglycerol  (cytosol)
   Genes: 657308.3.peg.2663

93. Lysophospholipase L1 (2-acylglycerophosphoglycerol, n-C16:0)
   H2O + 1-Acyl-sn-glycero-3-phosphoglycerol (n-C16:0) → H+ + Hexadecanoate (n-C16:0) + Glycerophosphoglycerol  (cytosol)
   Genes: 657308.3.peg.2663

94. Lysophospholipase L1 (2-acylglycerophosphoglycerol, n-C16:1)
   H2O + 1-Acyl-sn-glycero-3-phosphoglycerol (n-C16:1) → H+ + Hexadecenoate (n-C16:1) + Glycerophosphoglycerol  (cytosol)
   Genes: 657308.3.peg.2663

95. Lysophospholipase L1 (2-acylglycerophosphoglycerol, n-C18:0)
   H2O + 1-Acyl-sn-glycero-3-phosphoglycerol (n-C18:0) → H+ + octadecanoate (n-C18:0) + Glycerophosphoglycerol  (cytosol)
   Genes: 657308.3.peg.2663

96. Lysophospholipase L1 (2-acylglycerophosphoglycerol, n-C18:1)
   H2O + 1-Acyl-sn-glycero-3-phosphoglycerol (n-C18:1) → H+ + octadecenoate (n-C18:1) + Glycerophosphoglycerol  (cytosol)
   Genes: 657308.3.peg.2663

97. Lysophospholipase L2 (2-acylglycerophosphotidate, n-C12:0), EC 3.1.1.5
   H2O + 2-dodecanoyl-sn-glycerol 3-phosphate → 2 H+ + laurate + Glycerol 3-phosphate  (cytosol)
   Genes: 657308.3.peg.2663

98. Lysophospholipase L2 (2-acylglycerophosphotidate, n-C14:0), EC 3.1.1.5
   H2O + 2-tetradecanoyl-sn-glycerol 3-phosphate → 2 H+ + tetradecanoate (n-C14:0) + Glycerol 3-phosphate  (cytosol)
   Genes: 657308.3.peg.2663

99. Lysophospholipase L2 (2-acylglycerophosphotidate, n-C14:1), EC 3.1.1.5
   H2O + 2-tetradec-7-enoyl-sn-glycerol 3-phosphate → 2 H+ + Glycerol 3-phosphate + tetradecenoate (n-C14:1)  (cytosol)
   Genes: 657308.3.peg.2663

100. Lysophospholipase L2 (2-acylglycerophosphotidate, n-C16:0), EC 3.1.1.5
   H2O + 2-hexadecanoyl-sn-glycerol 3-phosphate → 2 H+ + Hexadecanoate (n-C16:0) + Glycerol 3-phosphate  (cytosol)
   Genes: 657308.3.peg.2663

101. Lysophospholipase L2 (2-acylglycerophosphotidate, n-C16:1)
   H2O + 2-hexadec-9-enoyl-sn-glycerol 3-phosphate → 2 H+ + Hexadecenoate (n-C16:1) + Glycerol 3-phosphate  (cytosol)
   Genes: 657308.3.peg.2663

102. Lysophospholipase L2 (2-acylglycerophosphotidate, n-C18:0), EC 3.1.1.5
   H2O + 2-octadecanoyl-sn-glycerol 3-phosphate → 2 H+ + octadecanoate (n-C18:0) + Glycerol 3-phosphate  (cytosol)
   Genes: 657308.3.peg.2663

103. Lysophospholipase L2 (2-acylglycerophosphotidate, n-C18:1)
   H2O + 2-octadec-11-enoyl-sn-glycerol 3-phosphate → 2 H+ + octadecenoate (n-C18:1) + Glycerol 3-phosphate  (cytosol)
   Genes: 657308.3.peg.2663

104. Lysophospholipase L2 (2-acylglycerophosphoethanolamine, n-C12:0)
   H2O + 2-Acyl-sn-glycero-3-phosphoethanolamine (n-C12:0) → H+ + laurate + sn-Glycero-3-phosphoethanolamine  (cytosol)
   Genes: 657308.3.peg.2663

105. Lysophospholipase L2 (2-acylglycerophosphoethanolamine, n-C14:0)
   H2O + 2-Acyl-sn-glycero-3-phosphoethanolamine (n-C14:0) → H+ + tetradecanoate (n-C14:0) + sn-Glycero-3-phosphoethanolamine  (cytosol)
   Genes: 657308.3.peg.2663

106. Lysophospholipase L2 (2-acylglycerophosphoethanolamine, n-C14:1)
   H2O + 2-Acyl-sn-glycero-3-phosphoethanolamine (n-C14:1) → H+ + tetradecenoate (n-C14:1) + sn-Glycero-3-phosphoethanolamine  (cytosol)
   Genes: 657308.3.peg.2663

107. Lysophospholipase L2 (2-acylglycerophosphoethanolamine, n-C16:0), EC 3.1.1.5
   H2O + 2-Acyl-sn-glycero-3-phosphoethanolamine (n-C16:0) → H+ + Hexadecanoate (n-C16:0) + sn-Glycero-3-phosphoethanolamine  (cytosol)
   Genes: 657308.3.peg.2663

108. Lysophospholipase L2 (2-acylglycerophosphoethanolamine, n-C16:1)
   H2O + 2-Acyl-sn-glycero-3-phosphoethanolamine (n-C16:1) → H+ + Hexadecenoate (n-C16:1) + sn-Glycero-3-phosphoethanolamine  (cytosol)
   Genes: 657308.3.peg.2663

109. Lysophospholipase L2 (2-acylglycerophosphoethanolamine, n-C18:0), EC 3.1.1.5
   H2O + 2-Acyl-sn-glycero-3-phosphoethanolamine (n-C18:0) → H+ + octadecanoate (n-C18:0) + sn-Glycero-3-phosphoethanolamine  (cytosol)
   Genes: 657308.3.peg.2663

110. Lysophospholipase L2 (2-acylglycerophosphoethanolamine, n-C18:1)
   H2O + 2-Acyl-sn-glycero-3-phosphoethanolamine (n-C18:1) → H+ + octadecenoate (n-C18:1) + sn-Glycero-3-phosphoethanolamine  (cytosol)
   Genes: 657308.3.peg.2663

111. Lysophospholipase L2 (2-acylglycerophosphoglycerol, n-C12:0)
   H2O + 2-Acyl-sn-glycero-3-phosphoglycerol (n-C12:0) → H+ + laurate + Glycerophosphoglycerol  (cytosol)
   Genes: 657308.3.peg.2663

112. Lysophospholipase L2 (2-acylglycerophosphoglycerol, n-C14:0)
   H2O + 2-Acyl-sn-glycero-3-phosphoglycerol (n-C14:0) → H+ + tetradecanoate (n-C14:0) + Glycerophosphoglycerol  (cytosol)
   Genes: 657308.3.peg.2663

113. Lysophospholipase L2 (2-acylglycerophosphoglycerol, n-C14:1)
   H2O + 2-Acyl-sn-glycero-3-phosphoglycerol (n-C14:1) → H+ + tetradecenoate (n-C14:1) + Glycerophosphoglycerol  (cytosol)
   Genes: 657308.3.peg.2663

114. Lysophospholipase L2 (2-acylglycerophosphoglycerol, n-C16:0)
   H2O + 2-Acyl-sn-glycero-3-phosphoglycerol (n-C16:0) → H+ + Hexadecanoate (n-C16:0) + Glycerophosphoglycerol  (cytosol)
   Genes: 657308.3.peg.2663

115. Lysophospholipase L2 (2-acylglycerophosphoglycerol, n-C16:1)
   H2O + 2-Acyl-sn-glycero-3-phosphoglycerol (n-C16:1) → H+ + Hexadecenoate (n-C16:1) + Glycerophosphoglycerol  (cytosol)
   Genes: 657308.3.peg.2663

116. Lysophospholipase L2 (2-acylglycerophosphoglycerol, n-C18:0)
   H2O + 2-Acyl-sn-glycero-3-phosphoglycerol (n-C18:0) → H+ + octadecanoate (n-C18:0) + Glycerophosphoglycerol  (cytosol)
   Genes: 657308.3.peg.2663

117. Lysophospholipase L2 (2-acylglycerophosphoglycerol, n-C18:1)
   H2O + 2-Acyl-sn-glycero-3-phosphoglycerol (n-C18:1) → H+ + octadecenoate (n-C18:1) + Glycerophosphoglycerol  (cytosol)
   Genes: 657308.3.peg.2663

Genes: 657308.3.peg.1748, 657308.3.peg.3017, 657308.3.peg.351, 657308.3.peg.2522, 657308.3.peg.178, 657308.3.peg.214, 657308.3.peg.213, 657308.3.peg.2707, 657308.3.peg.2708, 657308.3.peg.2663, 657308.3.peg.12

Subsystem: Glycerophospholipid metabolism